One subsystem of Methylacidiphylum fumariolicum Pic - GEMv1.0.2 (cristalzucsd/Methylacidiphilum_fumariolicum), a genome-scale metabolic model of an organism or community that the file does not name: 33 reactions.
The model file names no subsystems; reactions are grouped by the subsystem or pathway that their identifiers have in BiGG, VMH, KEGG or MetaCyc, so a group may be only a fragment of its pathway.

1. Iron (II) transport via diffusion (extracellular to periplasm)
   Fe2+ [extracellular] ⇌ Fe2+ [periplasm]

2. Potassium transport via diffusion (extracellular to periplasm)
   K+ [extracellular] ⇌ K+ [periplasm]

3. D-alanyl-D-alanine (DalaDala) transport via diffusion (extracellular to periplasm)
   D-alanyl-D-alanine [extracellular] ⇌ D-alanyl-D-alanine [periplasm]

4. Ammonia transport via diffusion (extracellular to periplasm)
   ammonium [extracellular] ⇌ ammonium [periplasm]

5. Magnesium (Mg+2) transport via diffusion (extracellular to periplasm)
   Mg2+ [extracellular] ⇌ Mg2+ [periplasm]

6. Zinc (Zn+2) transport via diffusion (extracellular to periplasm)
   Zn2+ [extracellular] ⇌ Zn2+ [periplasm]

7. Sodium transport via diffusion (extracellular to periplasm)
   Na+ [extracellular] ⇌ Na+ [periplasm]

8. Phosphate transport via diffusion (extracellular to periplasm)
   phosphate [extracellular] ⇌ phosphate [periplasm]

9. Sulfate transport via diffusion (extracellular to periplasm)
   sulfate [extracellular] ⇌ sulfate [periplasm]

10. Molybdate transport via diffusion (extracellular to periplasm)
   molybdate [extracellular] ⇌ molybdate [periplasm]

11. Hydrogen transport via diffusion (extracellular to periplasm)
   H2 [extracellular] ⇌ H2 [periplasm]

12. CO2 transport via diffusion (extracellular to periplasm)
   CO2 [extracellular] ⇌ CO2 [periplasm]

13. Methanol transport via diffusion (extracellular to periplasm)
   methanol [extracellular] ⇌ methanol [periplasm]

14. H2O transport via diffusion (extracellular to periplasm)
   H2O [extracellular] ⇌ H2O [periplasm]

15. Oxygen transport via diffusion (extracellular to periplasm)
   dioxygen [extracellular] ⇌ dioxygen [periplasm]

16. Copper (Cu+2) transport via diffusion (extracellular to periplasm)
   Copper [extracellular] ⇌ Copper [periplasm]

17. Calcium (Ca+2) transport via diffusion (extracellular to periplasm), EC 3.6.3.8
   Calcium [extracellular] ⇌ Calcium [periplasm]

18. Cobalt (Co+2) transport via diffusion (extracellular to periplasm)
   Cobalt [extracellular] ⇌ Cobalt [periplasm]

19. Manganese (Mn+2) transport via diffusion (extracellular to periplasm)
   Manganese [extracellular] ⇌ Manganese [periplasm]

20. Chloride (Cl-1) transport via diffusion (extracellular to periplasm)
   Chloride [extracellular] ⇌ Chloride [periplasm]

21. L-methionine transport via diffusion (extracellular to periplasm)
   L-methionine [extracellular] ⇌ L-methionine [periplasm]

22. Formate transport via diffusion (extracellular to periplasm)
   formate [extracellular] ⇌ formate [periplasm]

23. Succinate transport via diffusion (extracellular to periplasm)
   succinate [extracellular] ⇌ succinate [periplasm]

24. Alpha-ketoglutarate transport via diffusion (extracellular to periplasm)
   2-oxoglutarate [extracellular] ⇌ 2-oxoglutarate [periplasm]

25. Acetate transport via diffusion (extracellular to periplasm)
   acetate [extracellular] ⇌ acetate [periplasm]

26. Pyruvate transport via diffusion (extracellular to periplasm)
   pyruvate [extracellular] ⇌ pyruvate [periplasm]

27. L-lactate transport via diffusion (extracellular to periplasm)
   (S)-lactate [extracellular] ⇌ (S)-lactate [periplasm]

28. Ethanol transport via diffusion (extracellular to periplasm)
   ethanol [extracellular] ⇌ ethanol [periplasm]

29. Cyanate transport via diffusion (extracellular to periplasm)
   cyanate [extracellular] ⇌ cyanate [periplasm]

30. Nitrite transport via diffusion (extracellular to periplasm)
   nitrite [extracellular] ⇌ nitrite [periplasm]

31. Nitrate transport via diffusion (extracellular to periplasm)
   Nitrate [extracellular] ⇌ Nitrate [periplasm]

32. Nitrious oxide transport via diffusion (extracellular to periplasm)
   Nitrous oxide [extracellular] ⇌ Nitrous oxide [periplasm]

33. Nitric oxide transport via diffusion (extracellular to periplasm)
   Nitric oxide [extracellular] ⇌ Nitric oxide [periplasm]

Subsystem: Transport, Outer Membrane Porin